One subsystem of SRR9220508.asm1 (Gibbons-Lab/2021_microbiome_course_data), a genome-scale metabolic model of an organism or community that the file does not name: 10 reactions and 1 gene.
The model file names no subsystems; reactions are grouped by the subsystem or pathway that their identifiers have in BiGG, VMH, KEGG or MetaCyc, so a group may be only a fragment of its pathway.

1. Toluene monooxygenase  pWW0, EC 1.14.13.-
   H+ + Nicotinamide adenine dinucleotide - reduced + O2 + P-methyltoluene -> 4-methylbenzyl alcohol + H2O + Nicotinamide adenine dinucleotide  (cytosol)

2. Benzyl alcohol dehydrogenase, EC 1.1.1.21, 1.1.1.90
   4-methylbenzyl alcohol + Nicotinamide adenine dinucleotide -> P-methylbenzaldehyde + H+ + Nicotinamide adenine dinucleotide - reduced  (cytosol)

3. Benzaldehyde dehydrogenase, EC 1.2.1.28, 1.2.1.3, 1.2.1.7
   P-methylbenzaldehyde + H2O + Nicotinamide adenine dinucleotide -> 2 H+ + Nicotinamide adenine dinucleotide - reduced + P-toluate  (cytosol)

4. Benzoate 1 2 dioxygenase, EC 1.14.12.-, 1.14.12.10
   H+ + Nicotinamide adenine dinucleotide - reduced + O2 + P-toluate -> Cis-1,2-Dihydroxy-4-methylcyclohexa-3,5-diene-1-carboxylate + Nicotinamide adenine dinucleotide  (cytosol)

5. 1 2 dihydrodihydroxybenzoate dehydrogenase, EC 1.3.1.67
   Cis-1,2-Dihydroxy-4-methylcyclohexa-3,5-diene-1-carboxylate + Nicotinamide adenine dinucleotide -> 4-Methylcatechol + CO2 + Nicotinamide adenine dinucleotide - reduced  (cytosol)

6. Catechol 2 3 dioxygenase, EC 1.13.11.2
   4-Methylcatechol + O2 -> H+ + 2-Hydroxy-5-methyl-cis,cis-muconic semialdehyde  (cytosol)

7. 2 hydroxymuconic semi aldehyde  p xylene, EC 3.7.1.9
   H2O + 2-Hydroxy-5-methyl-cis,cis-muconic semialdehyde -> 2-Hydroxy-cis-hex-2,4-dienoate + Formate + H+  (cytosol)

8. 2 oxopent 4 enoate hydratase p xylene, EC 4.2.1.132, 4.2.1.80
   2-Hydroxy-cis-hex-2,4-dienoate + H2O -> 4-Hydroxy-2-oxohexanoic acid  (cytosol)

9. 4-hydroxy-2-oxopentanoate aldolase(p-xylene), EC 4.1.2.n4, 4.1.3.39, 4.1.3.43
   4-Hydroxy-2-oxohexanoic acid -> Propanal + Pyruvate  (cytosol)
   Genes: k141_122_1

10. Toluene monooxygenase  pWW0, EC 1.14.13, 1.14.13.
   H+ + Nicotinamide adenine dinucleotide - reduced + O2 + Toluene -> Benzyl alcohol + H2O + Nicotinamide adenine dinucleotide  (cytosol)

Subsystem: Aromatic Compounds Degradation, Toluene Pathway